One subsystem of output_orthofinder_from_UTI89 (PaulineGHG/aucomana), a genome-scale metabolic model of an organism or community that the file does not name: 7 reactions and 6 genes.

1. 4-hydroxybenzoate-octaprenyltransferase
   all-trans-octaprenyl diphosphate + 4-Hydroxybenzoate => 4-hydroxy-3-octaprenylbenzoate + diphosphate  (cytosol)
   Genes: ECIAI1_4270

2. 3-octaprenyl-4-hydroxybenzoate carboxy-lyase
   H+ + 4-hydroxy-3-octaprenylbenzoate => 2-octaprenylphenol + CO2  (cytosol)
   Genes: ECIAI1_2388

3. 2-octaprenylphenol hydroxylase
   2-octaprenylphenol + dioxygen + NADPH + H+ => 3-(all-trans-octaprenyl)benzene-1,2-diol + H2O + NADP+  (cytosol)
   Genes: ECIAI1_4030

4. 2-octaprenyl-6-hydroxyphenyl methylase
   S-adenosyl-L-methionine + 3-(all-trans-octaprenyl)benzene-1,2-diol => H+ + 2-methoxy-6-(all-trans-octaprenyl)phenol + S-adenosyl-L-homocysteine  (cytosol)
   Genes: ECIAI1_2310

5. 2-octaprenyl-6-methoxyphenol hydroxylase
   2-methoxy-6-(all-trans-octaprenyl)phenol + dioxygen + NADPH + H+ => 2-methoxy-6-all trans-octaprenyl-1,4-benzoquinol + H2O + NADP+  (cytosol)
   Genes: ECIAI1_3026

6. 2-octaprenyl-3-methyl-6-methoxy-1,4-benzoquinol hydroxylase
   6-methoxy-3-methyl-2-all-trans-octaprenyl-1,4-benzoquinol + dioxygen + a reduced unknown two electron carrier => 3-demethylubiquinol-8 + H2O + an oxidized unknown electron carrier  (cytosol)
   Genes: ECIAI1_0646

7. UbiG, subunit of 3-demethylubiquinone 3-methyltransferase / 2-octaprenyl-6-hydroxyphenol methylase
   S-adenosyl-L-methionine + 3-demethylubiquinol-8 => H+ + ubiquinol-8 + S-adenosyl-L-homocysteine  (cytosol)
   Genes: ECIAI1_2310

Genes: ECIAI1_3026, ECIAI1_2310, ECIAI1_4030, ECIAI1_2388, ECIAI1_4270, ECIAI1_0646

Subsystem: ubiquinol-8 biosynthesis (prokaryotic)